AGORA2 Erysipelotrichaceae bacterium 2 2 44A: Transport, extracellular
Organism: Erysipelotrichaceae bacterium 2 2 44A
114 reactions and 259 genes.

1. Acetaldehyde Reversible Transport (ACALDt)
   Acetaldehyde [extracellular space] <-> Acetaldehyde [cytosol]

2. N-Acetyl-D-glucosamine transport via PEP:Pyr PTS (ACGApts), EC 2.7.1.69
   N-acetyl-D-glucosamine [extracellular space] + Phosphoenolpyruvate [cytosol] -> N-acetyl-D-glucosamine 6-phosphate(2-) [cytosol] + Pyruvate [cytosol]
   Genes: unknown genes and HMPREF9022_RS02245 and unknown gene

3. acetate transporter (ACtr)
   Acetate [extracellular space] <-> Acetate [cytosol]

4. Adenosylcobalamin transport via ABC system (ADOCBLabc)
   Adenosylcobalamin [extracellular space] + ATP [cytosol] + H2O [cytosol] -> Adenosylcobalamin [cytosol] + ADP [cytosol] + H+ [cytosol] + phosphate [cytosol]
   Genes: HMPREF9022_RS12060 and unknown genes

5. L-alanyl-L-aspartate transport via ABC system (ALAASPabc)
   L-alanyl-L-aspartate [extracellular space] + ATP [cytosol] + H2O [cytosol] -> ADP [cytosol] + L-alanyl-L-aspartate [cytosol] + H+ [cytosol] + phosphate [cytosol]
   Genes: (HMPREF9022_RS22355 or HMPREF9022_RS02235) or (HMPREF9022_RS22345 or HMPREF9022_RS02225) or (HMPREF9022_RS02230 or HMPREF9022_RS22350) or HMPREF9022_RS02215 or HMPREF9022_RS22400

6. L-alanyl-L-glutamine transport via ABC system (ALAGLNabc)
   L-alanyl-L-glutamine [extracellular space] + ATP [cytosol] + H2O [cytosol] -> ADP [cytosol] + L-alanyl-L-glutamine [cytosol] + H+ [cytosol] + phosphate [cytosol]
   Genes: (HMPREF9022_RS22355 or HMPREF9022_RS02235) or (HMPREF9022_RS22345 or HMPREF9022_RS02225) or (HMPREF9022_RS22350 or HMPREF9022_RS02230) or HMPREF9022_RS02215 or HMPREF9022_RS22400

7. L-alanyl-L-glutamate transport via ABC system (ALAGLUabc)
   L-alanyl-L-glutamate [extracellular space] + ATP [cytosol] + H2O [cytosol] -> ADP [cytosol] + L-alanyl-L-glutamate [cytosol] + H+ [cytosol] + phosphate [cytosol]
   Genes: (HMPREF9022_RS02235 or HMPREF9022_RS22355) or (HMPREF9022_RS02225 or HMPREF9022_RS22345) or (HMPREF9022_RS22350 or HMPREF9022_RS02230) or HMPREF9022_RS02215 or HMPREF9022_RS22400

8. L-alanylglycine transport via ABC system (ALAGLYabc)
   L-alanylglycine [extracellular space] + ATP [cytosol] + H2O [cytosol] -> ADP [cytosol] + L-alanylglycine [cytosol] + H+ [cytosol] + phosphate [cytosol]
   Genes: (HMPREF9022_RS02235 or HMPREF9022_RS22355) or (HMPREF9022_RS02225 or HMPREF9022_RS22345) or (HMPREF9022_RS02230 or HMPREF9022_RS22350) or HMPREF9022_RS02215 or HMPREF9022_RS22400

9. L-alanyl-L-histidine transport via ABC system (ALAHISabc)
   L-alanyl-L-histidine [extracellular space] + ATP [cytosol] + H2O [cytosol] -> ADP [cytosol] + L-alanyl-L-histidine [cytosol] + H+ [cytosol] + phosphate [cytosol]
   Genes: (HMPREF9022_RS22355 or HMPREF9022_RS02235) or (HMPREF9022_RS22345 or HMPREF9022_RS02225) or (HMPREF9022_RS02230 or HMPREF9022_RS22350) or HMPREF9022_RS02215 or HMPREF9022_RS22400

10. L-alanyl-L-leucine transport via ABC system (ALALEUabc)
   L-alanyl-L-leucine [extracellular space] + ATP [cytosol] + H2O [cytosol] -> ADP [cytosol] + L-alanyl-L-leucine [cytosol] + H+ [cytosol] + phosphate [cytosol]
   Genes: (HMPREF9022_RS22355 or HMPREF9022_RS02235) or (HMPREF9022_RS22345 or HMPREF9022_RS02225) or (HMPREF9022_RS22350 or HMPREF9022_RS02230) or HMPREF9022_RS02215 or HMPREF9022_RS22400

11. L-alanyl-L-threonine transport via ABC system (ALATHRabc)
   L-alanyl-L-threonine [extracellular space] + ATP [cytosol] + H2O [cytosol] -> ADP [cytosol] + L-alanyl-L-threonine [cytosol] + H+ [cytosol] + phosphate [cytosol]
   Genes: (HMPREF9022_RS22355 or HMPREF9022_RS02235) or (HMPREF9022_RS22345 or HMPREF9022_RS02225) or (HMPREF9022_RS02230 or HMPREF9022_RS22350) or HMPREF9022_RS02215 or HMPREF9022_RS22400

12. arbutin transport via PEP:Pyr PTS (ARBTpts)
   Arbutin [extracellular space] + Phosphoenolpyruvate [cytosol] -> Arbutin 6-phosphate [cytosol] + Pyruvate [cytosol]
   Genes: HMPREF9022_RS02245 and (HMPREF9022_RS09140 or HMPREF9022_RS15930 or HMPREF9022_RS05015 or HMPREF9022_RS00600 or HMPREF9022_RS10550 or HMPREF9022_RS06370) and unknown gene and (HMPREF9022_RS00600 or HMPREF9022_RS06370 or HMPREF9022_RS10550 or HMPREF9022_RS15930 or HMPREF9022_RS09140 or HMPREF9022_RS05015) and (HMPREF9022_RS06370 or HMPREF9022_RS10550 or HMPREF9022_RS00600 or HMPREF9022_RS05015 or HMPREF9022_RS09140 or HMPREF9022_RS15930)

13. L-arabinose transport via ABC system (ARBabc), EC 3.6.3.17
   L-arabinose [extracellular space] + ATP [cytosol] + H2O [cytosol] -> ADP [cytosol] + L-arabinose [cytosol] + H+ [cytosol] + phosphate [cytosol]
   Genes: (unknown gene and HMPREF9022_RS17435 and unknown gene) or (HMPREF9022_RS16585 or HMPREF9022_RS16865)

14. Biotin transport via ABC system (BTNabc)
   ATP [cytosol] + Biotin [extracellular space] + H2O [cytosol] -> ADP [cytosol] + Biotin [cytosol] + H+ [cytosol] + phosphate [cytosol]
   Genes: HMPREF9022_RS02095

15. Calcium transport via proton antiport, irreversible (CAt4i)
   calcium(2+) [extracellular space] + H+ [cytosol] -> calcium(2+) [cytosol] + H+ [extracellular space]

16. Cob(1)alamin transport via ABC system (CBL1abc), EC 3.6.3.33
   ATP [cytosol] + Cob(I)alamin [extracellular space] + H2O [cytosol] -> ADP [cytosol] + Cob(I)alamin [cytosol] + H+ [cytosol] + phosphate [cytosol]
   Genes: unknown genes and HMPREF9022_RS12060

17. Cob(II)alamin transport via ABC system (CBL2abc)
   ATP [cytosol] + Cob(II)alamin [extracellular space] + H2O [cytosol] -> ADP [cytosol] + Cob(II)alamin [cytosol] + H+ [cytosol] + phosphate [cytosol]
   Genes: unknown genes and HMPREF9022_RS12060

18. cadmium transport out via ABC system (CD2abc1), EC 3.6.3.3, 3.6.3.46
   ATP [cytosol] + Cadmium [cytosol] + H2O [cytosol] -> ADP [cytosol] + Cadmium [extracellular space] + H+ [cytosol] + phosphate [cytosol]
   Genes: HMPREF9022_RS02675 or HMPREF9022_RS16715

19. cellobiose transport via PEPPyr PTS (CELBpts)
   cellobiose [extracellular space] + Phosphoenolpyruvate [cytosol] -> 6-Phospho-beta-D-glucosyl-(1,4)-D-glucose [cytosol] + Pyruvate [cytosol]
   Genes: ((HMPREF9022_RS11950 or HMPREF9022_RS06680 or HMPREF9022_RS11850 or HMPREF9022_RS22385 or HMPREF9022_RS16230 or HMPREF9022_RS22530 or HMPREF9022_RS02075 or HMPREF9022_RS14360 or HMPREF9022_RS17830 or HMPREF9022_RS09660 or HMPREF9022_RS15665 or HMPREF9022_RS09015 or HMPREF9022_RS23135 or HMPREF9022_RS03565 or HMPREF9022_RS11895 or HMPREF9022_RS20135 or HMPREF9022_RS21815) and (HMPREF9022_RS17840 or HMPREF9022_RS15670 or HMPREF9022_RS11805 or HMPREF9022_RS16215 or HMPREF9022_RS14355 or HMPREF9022_RS11900 or HMPREF9022_RS22540 or HMPREF9022_RS09010 or HMPREF9022_RS06685 or HMPREF9022_RS23140 or HMPREF9022_RS02055 or HMPREF9022_RS19640 or HMPREF9022_RS09670 or HMPREF9022_RS09650 or HMPREF9022_RS11860 or HMPREF9022_RS03575 or HMPREF9022_RS22390)) or (HMPREF9022_RS02080 or HMPREF9022_RS14365 or HMPREF9022_RS09020 or HMPREF9022_RS11800 or HMPREF9022_RS15660 or HMPREF9022_RS09665 or HMPREF9022_RS22525 or HMPREF9022_RS11890 or HMPREF9022_RS20130 or HMPREF9022_RS21810 or HMPREF9022_RS16225 or HMPREF9022_RS11845)

20. L-cysteinylglycine transport via ABC system (CGLYabc)
   ATP [cytosol] + L-cysteinylglycine [extracellular space] + H2O [cytosol] -> ADP [cytosol] + L-cysteinylglycine [cytosol] + H+ [cytosol] + phosphate [cytosol]
   Genes: (HMPREF9022_RS02235 or HMPREF9022_RS22355) or (HMPREF9022_RS02225 or HMPREF9022_RS22345) or (HMPREF9022_RS22350 or HMPREF9022_RS02230) or HMPREF9022_RS02215 or HMPREF9022_RS22400

21. CO2 Transporter via Diffusion (CO2t)
   CO2 [extracellular space] <-> CO2 [cytosol]

22. cobalt transport in/out via permease (no H+) (COBALTt5)
   Co2+ [cytosol] <-> Co2+ [extracellular space]
   Genes: HMPREF9022_RS05220

23. chromate transport out via proton antiport (CRO4t3)
   chromate [cytosol] + H+ [extracellular space] <-> chromate [extracellular space] + H+ [cytosol]
   Genes: HMPREF9022_RS19995 or HMPREF9022_RS19750 or HMPREF9022_RS19745 or HMPREF9022_RS20580 or HMPREF9022_RS20575

24. M-diaminopimelic acid ABC transport (DAPabc)
   meso-2,6-Diaminoheptanedioate [extracellular space] + ATP [cytosol] + H2O [cytosol] -> meso-2,6-Diaminoheptanedioate [cytosol] + ADP [cytosol] + H+ [cytosol] + phosphate [cytosol]

25. Gemcitabine (2,2-difluorodeoxycytidine) Purine nucleoside ABC transporter (DFDCYTDabc)
   ATP [cytosol] + Gemcitabine [extracellular space] + H2O [cytosol] -> ADP [cytosol] + Gemcitabine [cytosol] + H+ [cytosol] + phosphate [cytosol]

26. 2,2-Difluorodeoxyuridine export (DFDURIte)
   2,2-Difluorodeoxyuridine [cytosol] -> 2,2-Difluorodeoxyuridine [extracellular space]

27. Deoxyribose transport via ABC system (DRIBabc)
   ATP [cytosol] + 2-deoxy-D-ribose [extracellular space] + H2O [cytosol] -> ADP [cytosol] + 2-deoxy-D-ribose [cytosol] + H+ [cytosol] + phosphate [cytosol]
   Genes: unknown genes and HMPREF9022_RS07275

28. D-Lactate Transport via Proton Symport (D_LACt2)
   H+ [extracellular space] + D-lactate [extracellular space] <-> H+ [cytosol] + D-lactate [cytosol]

29. ethanol reversible transport via proton symport (ETOHt2r)
   Ethanol [extracellular space] + H+ [extracellular space] <-> Ethanol [cytosol] + H+ [cytosol]

30. iron (II) transport via ABC system (FE2abc)
   ATP [cytosol] + Fe2+ [extracellular space] + H2O [cytosol] -> ADP [cytosol] + Fe2+ [cytosol] + H+ [cytosol] + phosphate [cytosol]
   Genes: HMPREF9022_RS20915 or HMPREF9022_RS24295 or HMPREF9022_RS20655 or HMPREF9022_RS05555

31. iron (III) transport via ABC system (FE3abc), EC 3.6.3.30
   ATP [cytosol] + Fe3+ [extracellular space] + H2O [cytosol] -> ADP [cytosol] + Fe3+ [cytosol] + H+ [cytosol] + phosphate [cytosol]

32. Folate Transport via Proton Symport (FOLt)
   Folate [extracellular space] + H+ [extracellular space] <-> Folate [cytosol] + H+ [cytosol]

33. formate transport via diffusion (FORt)
   Formate [extracellular space] <-> Formate [cytosol]

34. D-fructose transport via PEP:Pyr PTS (FRUpts)
   D-Fructose [extracellular space] + Phosphoenolpyruvate [cytosol] -> D-Fructose 1-phosphate [cytosol] + Pyruvate [cytosol]
   Genes: (HMPREF9022_RS09210 or HMPREF9022_RS22410 or HMPREF9022_RS15615 or HMPREF9022_RS10115 or HMPREF9022_RS19185 or HMPREF9022_RS01550 or HMPREF9022_RS01555) and (HMPREF9022_RS10115 or HMPREF9022_RS01550 or HMPREF9022_RS01555 or HMPREF9022_RS15625 or HMPREF9022_RS11045 or HMPREF9022_RS22415 or HMPREF9022_RS19190 or HMPREF9022_RS22420 or HMPREF9022_RS15620 or HMPREF9022_RS09205) and (HMPREF9022_RS19190 or HMPREF9022_RS10115 or HMPREF9022_RS22420 or HMPREF9022_RS01550 or HMPREF9022_RS01555 or HMPREF9022_RS15625) and HMPREF9022_RS02245 and unknown gene

35. fumarate reversible transport via symport (FUMt2r)
   Fumarate [extracellular space] + H+ [extracellular space] <-> Fumarate [cytosol] + H+ [cytosol]
   Genes: HMPREF9022_RS13385

36. Galactitol transport via PEP:Pyr PTS (GALTpts)
   galactitol [extracellular space] + Phosphoenolpyruvate [cytosol] -> Galactitol 1-phosphate [cytosol] + Pyruvate [cytosol]
   Genes: (HMPREF9022_RS11180 or HMPREF9022_RS11595 or HMPREF9022_RS11600 or HMPREF9022_RS01700) and HMPREF9022_RS02245 and (HMPREF9022_RS11590 or HMPREF9022_RS15825 or HMPREF9022_RS11175) and (HMPREF9022_RS11185 or HMPREF9022_RS11605 or HMPREF9022_RS15835 or HMPREF9022_RS19705 or HMPREF9022_RS01705) and unknown gene

37. D-glucosamine transport via PEP:Pyr PTS (GAMpts)
   D-Glucosamine [extracellular space] + Phosphoenolpyruvate [cytosol] -> D-Glucosamine 6-phosphate [cytosol] + Pyruvate [cytosol]
   Genes: unknown gene and HMPREF9022_RS02245

38. D-glucose transport via ABC system (GLCabc), EC 3.6.3.17
   ATP [cytosol] + D-glucose [extracellular space] + H2O [cytosol] -> ADP [cytosol] + D-glucose [cytosol] + H+ [cytosol] + phosphate [cytosol]
   Genes: unknown genes and HMPREF9022_RS17435) or (HMPREF9022_RS16585 or HMPREF9022_RS16865)

39. D-glucose transport via PEP:Pyr PTS (GLCpts)
   D-glucose [extracellular space] + Phosphoenolpyruvate [cytosol] -> D-Glucose 6-phosphate [cytosol] + Pyruvate [cytosol]
   Genes: ((HMPREF9022_RS20940 or HMPREF9022_RS17655 or HMPREF9022_RS09705) and HMPREF9022_RS20940 and HMPREF9022_RS20940) or ((HMPREF9022_RS20940 or HMPREF9022_RS17655 or HMPREF9022_RS09705) and unknown gene and HMPREF9022_RS02245 and HMPREF9022_RS20940 and HMPREF9022_RS20940) or ((HMPREF9022_RS18715 or HMPREF9022_RS09695) and (HMPREF9022_RS09695 or HMPREF9022_RS18715))

40. L-glutamine transport via ABC system (GLNabc), EC 3.6.3.21
   ATP [cytosol] + L-glutamine [extracellular space] + H2O [cytosol] -> ADP [cytosol] + L-glutamine [cytosol] + H+ [cytosol] + phosphate [cytosol]
   Genes: unknown genes and HMPREF9022_RS20965

41. Glycyl-L-asparagine transport via ABC system (GLYASNabc)
   ATP [cytosol] + Glycyl-L-asparagine [extracellular space] + H2O [cytosol] -> ADP [cytosol] + Glycyl-L-asparagine [cytosol] + H+ [cytosol] + phosphate [cytosol]
   Genes: (HMPREF9022_RS22355 or HMPREF9022_RS02235) or (HMPREF9022_RS22345 or HMPREF9022_RS02225) or (HMPREF9022_RS02230 or HMPREF9022_RS22350) or HMPREF9022_RS02215 or HMPREF9022_RS22400

42. Glycyl-L-aspartate transport via ABC system (GLYASPabc)
   ATP [cytosol] + Glycyl-L-aspartate [extracellular space] + H2O [cytosol] -> ADP [cytosol] + Glycyl-L-aspartate [cytosol] + H+ [cytosol] + phosphate [cytosol]
   Genes: (HMPREF9022_RS22355 or HMPREF9022_RS02235) or (HMPREF9022_RS02225 or HMPREF9022_RS22345) or (HMPREF9022_RS22350 or HMPREF9022_RS02230) or HMPREF9022_RS02215 or HMPREF9022_RS22400

43. Glycine betaine transport via ABC system (GLYBabc)
   ATP [cytosol] + glycine betaine [extracellular space] + H2O [cytosol] -> ADP [cytosol] + glycine betaine [cytosol] + H+ [cytosol] + phosphate [cytosol]
   Genes: (HMPREF9022_RS24480 or HMPREF9022_RS14545 or HMPREF9022_RS09285) or HMPREF9022_RS24485

44. sn-Glycerol 3-phosphate transport via ABC system (GLYC3Pabc), EC 3.6.3.20
   ATP [cytosol] + Glycerol 3-phosphate [extracellular space] + H2O [cytosol] -> ADP [cytosol] + Glycerol 3-phosphate [cytosol] + H+ [cytosol] + phosphate [cytosol]
   Genes: HMPREF9022_RS16420 or HMPREF9022_RS17385

45. Gly-Cys ABC transporter (GLYCYSabc)
   ATP [cytosol] + Gly-Cys [extracellular space] + H2O [cytosol] -> ADP [cytosol] + Gly-Cys [cytosol] + H+ [cytosol] + phosphate [cytosol]
   Genes: (HMPREF9022_RS02235 or HMPREF9022_RS22355) or (HMPREF9022_RS02225 or HMPREF9022_RS22345) or (HMPREF9022_RS22350 or HMPREF9022_RS02230) or HMPREF9022_RS02215 or HMPREF9022_RS22400

46. Glycyl-L-glutamine transport via ABC system (GLYGLNabc)
   ATP [cytosol] + Glycyl-L-glutamine [extracellular space] + H2O [cytosol] -> ADP [cytosol] + Glycyl-L-glutamine [cytosol] + H+ [cytosol] + phosphate [cytosol]
   Genes: (HMPREF9022_RS02235 or HMPREF9022_RS22355) or (HMPREF9022_RS22345 or HMPREF9022_RS02225) or (HMPREF9022_RS22350 or HMPREF9022_RS02230) or HMPREF9022_RS02215 or HMPREF9022_RS22400

47. Glycyl-L-glutamate transport via ABC system (GLYGLUabc)
   ATP [cytosol] + Glycyl-L-glutamate [extracellular space] + H2O [cytosol] -> ADP [cytosol] + Glycyl-L-glutamate [cytosol] + H+ [cytosol] + phosphate [cytosol]
   Genes: (HMPREF9022_RS22355 or HMPREF9022_RS02235) or (HMPREF9022_RS22345 or HMPREF9022_RS02225) or (HMPREF9022_RS22350 or HMPREF9022_RS02230) or HMPREF9022_RS02215 or HMPREF9022_RS22400

48. Transport of Glycylleucine by the Apical Pept1 Amino Acid Transporters (GLYLEUPEPT1tc)
   Glycylleucine [extracellular space] + H+ [extracellular space] -> Glycylleucine [cytosol] + H+ [cytosol]
   Genes: (HMPREF9022_RS02235 or HMPREF9022_RS22355) or (HMPREF9022_RS02225 or HMPREF9022_RS22345) or (HMPREF9022_RS02230 or HMPREF9022_RS22350) or HMPREF9022_RS02215 or HMPREF9022_RS22400

49. Glycyl-L-methionine transport via ABC system (GLYMETabc)
   ATP [cytosol] + Glycyl-L-methionine [extracellular space] + H2O [cytosol] -> ADP [cytosol] + Glycyl-L-methionine [cytosol] + H+ [cytosol] + phosphate [cytosol]
   Genes: (HMPREF9022_RS02235 or HMPREF9022_RS22355) or (HMPREF9022_RS22345 or HMPREF9022_RS02225) or (HMPREF9022_RS22350 or HMPREF9022_RS02230) or HMPREF9022_RS02215 or HMPREF9022_RS22400

50. Glycyl-L-phenylalanine transport via ABC system (GLYPHEabc)
   ATP [cytosol] + Glycylphenylalanine [extracellular space] + H2O [cytosol] -> ADP [cytosol] + Glycylphenylalanine [cytosol] + H+ [cytosol] + phosphate [cytosol]
   Genes: (HMPREF9022_RS22355 or HMPREF9022_RS02235) or (HMPREF9022_RS22345 or HMPREF9022_RS02225) or (HMPREF9022_RS02230 or HMPREF9022_RS22350) or HMPREF9022_RS02215 or HMPREF9022_RS22400

51. Glycyl-L-proline transport via ABC system (GLYPROabc)
   ATP [cytosol] + Glycylproline [extracellular space] + H2O [cytosol] -> ADP [cytosol] + Glycylproline [cytosol] + H+ [cytosol] + phosphate [cytosol]
   Genes: (HMPREF9022_RS02235 or HMPREF9022_RS22355) or (HMPREF9022_RS22345 or HMPREF9022_RS02225) or (HMPREF9022_RS22350 or HMPREF9022_RS02230) or HMPREF9022_RS02215 or HMPREF9022_RS22400

52. Glycyl-L-tyrosine transport via ABC system (GLYTYRabc)
   ATP [cytosol] + Glycyl-L-tyrosine [extracellular space] + H2O [cytosol] -> ADP [cytosol] + Glycyl-L-tyrosine [cytosol] + H+ [cytosol] + phosphate [cytosol]
   Genes: (HMPREF9022_RS22355 or HMPREF9022_RS02235) or (HMPREF9022_RS02225 or HMPREF9022_RS22345) or (HMPREF9022_RS22350 or HMPREF9022_RS02230) or HMPREF9022_RS02215 or HMPREF9022_RS22400

53. H2O Transport via Diffusion (H2Ot)
   H2O [extracellular space] <-> H2O [cytosol]

54. Heme transport via ABC system (HEMEti), EC 3.6.3.41
   ATP [cytosol] + H2O [cytosol] + Protoheme [extracellular space] -> ADP [cytosol] + H+ [cytosol] + Protoheme [cytosol] + phosphate [cytosol]

55. Mercury (Hg+2) ABC transporter (HG2abc)
   ATP [cytosol] + H2O [cytosol] + Hg2+ [cytosol] -> ADP [cytosol] + H+ [cytosol] + Hg2+ [extracellular space] + phosphate [cytosol]
   Genes: HMPREF9022_RS02675 or HMPREF9022_RS16715

56. Hypoxanthine Transport (HYXNt)
   Hypoxanthine [extracellular space] <-> Hypoxanthine [cytosol]
   Genes: HMPREF9022_RS02900 or HMPREF9022_RS13905

57. L-isoleucine transport via ABC system (ILEabc)
   ATP [cytosol] + H2O [cytosol] + L-isoleucine [extracellular space] -> ADP [cytosol] + H+ [cytosol] + L-isoleucine [cytosol] + phosphate [cytosol]
   Genes: HMPREF9022_RS22330 or HMPREF9022_RS22310 or HMPREF9022_RS22320 or (HMPREF9022_RS21920 or HMPREF9022_RS22325) or HMPREF9022_RS22315

58. L-isoleucine reversible transport via proton symport (ILEt2r)
   H+ [extracellular space] + L-isoleucine [extracellular space] <-> H+ [cytosol] + L-isoleucine [cytosol]
   Genes: HMPREF9022_RS00015 or (HMPREF9022_RS16440 or HMPREF9022_RS16435)

59. L-leucine transport via ABC system (LEUabc)
   ATP [cytosol] + H2O [cytosol] + L-leucine [extracellular space] -> ADP [cytosol] + H+ [cytosol] + L-leucine [cytosol] + phosphate [cytosol]
   Genes: HMPREF9022_RS22330 or HMPREF9022_RS22310 or HMPREF9022_RS22320 or (HMPREF9022_RS22325 or HMPREF9022_RS21920) or HMPREF9022_RS22315

60. L-leucine reversible transport via proton symport (LEUt2r)
   H+ [extracellular space] + L-leucine [extracellular space] <-> H+ [cytosol] + L-leucine [cytosol]
   Genes: HMPREF9022_RS00015 or (HMPREF9022_RS16435 or HMPREF9022_RS16440)

61. maltose transport via ABC system (MALTabc), EC 3.6.3.19
   ATP [cytosol] + H2O [cytosol] + Maltose [extracellular space] -> ADP [cytosol] + H+ [cytosol] + Maltose [cytosol] + phosphate [cytosol]
   Genes: (unknown gene and HMPREF9022_RS17435 and unknown gene) or (HMPREF9022_RS16865 or HMPREF9022_RS16585)

62. maltose transport via PEP:Pyr PTS (MALTpts)
   Maltose [extracellular space] + Phosphoenolpyruvate [cytosol] -> Maltose 6-phosphate [cytosol] + Pyruvate [cytosol]
   Genes: (HMPREF9022_RS09695 or HMPREF9022_RS18715) and (HMPREF9022_RS09695 or HMPREF9022_RS18715) and HMPREF9022_RS02245 and unknown gene

63. D-mannose transport via PEP:Pyr PTS (MANpts)
   D-Mannose [extracellular space] + Phosphoenolpyruvate [cytosol] -> D-Mannose 6-phosphate [cytosol] + Pyruvate [cytosol]
   Genes: (HMPREF9022_RS09095 or HMPREF9022_RS22570 or HMPREF9022_RS12900 or HMPREF9022_RS19355 or HMPREF9022_RS10850 or HMPREF9022_RS22030 or HMPREF9022_RS10755 or HMPREF9022_RS16645 or HMPREF9022_RS21025 or HMPREF9022_RS22150 or HMPREF9022_RS14635 or HMPREF9022_RS12325 or HMPREF9022_RS11970 or HMPREF9022_RS18555 or HMPREF9022_RS19455 or HMPREF9022_RS08940 or HMPREF9022_RS00540 or HMPREF9022_RS16320 or HMPREF9022_RS22795 or HMPREF9022_RS05480 or HMPREF9022_RS19520 or HMPREF9022_RS19115 or HMPREF9022_RS11385 or HMPREF9022_RS09790 or HMPREF9022_RS20930 or HMPREF9022_RS23080 or HMPREF9022_RS12145) or (HMPREF9022_RS02245 and (HMPREF9022_RS09555 or HMPREF9022_RS12350 or HMPREF9022_RS19365 or HMPREF9022_RS11050 or HMPREF9022_RS20920 or HMPREF9022_RS11960 or HMPREF9022_RS12890 or HMPREF9022_RS21015 or HMPREF9022_RS23070 or HMPREF9022_RS11040 or HMPREF9022_RS11375 or HMPREF9022_RS19125 or HMPREF9022_RS18565 or HMPREF9022_RS00530 or HMPREF9022_RS08995 or HMPREF9022_RS09435 or HMPREF9022_RS22560 or HMPREF9022_RS09800 or HMPREF9022_RS10745 or HMPREF9022_RS19530 or HMPREF9022_RS19445 or HMPREF9022_RS05510) and (HMPREF9022_RS19130 or HMPREF9022_RS20920 or HMPREF9022_RS18570 or HMPREF9022_RS11050 or HMPREF9022_RS19535 or HMPREF9022_RS12130 or HMPREF9022_RS19125 or HMPREF9022_RS18565 or HMPREF9022_RS22020 or HMPREF9022_RS11040 or HMPREF9022_RS23060 or HMPREF9022_RS16335 or HMPREF9022_RS22155 or HMPREF9022_RS08995 or HMPREF9022_RS12885 or HMPREF9022_RS00525 or HMPREF9022_RS21005 or HMPREF9022_RS14615 or HMPREF9022_RS19440 or HMPREF9022_RS16625 or HMPREF9022_RS22555 or HMPREF9022_RS09800 or HMPREF9022_RS18640 or HMPREF9022_RS09120) and unknown gene and (HMPREF9022_RS00535 or HMPREF9022_RS21020 or HMPREF9022_RS12895 or HMPREF9022_RS08995 or HMPREF9022_RS14630 or HMPREF9022_RS11965 or HMPREF9022_RS23075 or HMPREF9022_RS08935 or HMPREF9022_RS19525 or HMPREF9022_RS12140 or HMPREF9022_RS09100 or HMPREF9022_RS20925 or HMPREF9022_RS16315 or HMPREF9022_RS13470 or HMPREF9022_RS11050 or HMPREF9022_RS22800 or HMPREF9022_RS22145 or HMPREF9022_RS19120 or HMPREF9022_RS22565 or HMPREF9022_RS11380 or HMPREF9022_RS22025 or HMPREF9022_RS10750 or HMPREF9022_RS11040 or HMPREF9022_RS19450))

64. L-methionyl-L-alanine transport via ABC system (METALAabc)
   ATP [cytosol] + H2O [cytosol] + L-methionyl-L-alanine [extracellular space] -> ADP [cytosol] + H+ [cytosol] + L-methionyl-L-alanine [cytosol] + phosphate [cytosol]
   Genes: (HMPREF9022_RS22355 or HMPREF9022_RS02235) or (HMPREF9022_RS02225 or HMPREF9022_RS22345) or (HMPREF9022_RS02230 or HMPREF9022_RS22350) or HMPREF9022_RS02215 or HMPREF9022_RS22400

65. D-methionine transport via ABC system (METDabc)
   ATP [cytosol] + H2O [cytosol] + D-Methionine [extracellular space] -> ADP [cytosol] + H+ [cytosol] + D-Methionine [cytosol] + phosphate [cytosol]
   Genes: HMPREF9022_RS05620 and unknown gene and HMPREF9022_RS05615

66. L-methionine S-oxide transport via ABC system (METSOX1abc)
   ATP [cytosol] + H2O [cytosol] + L-Methionine Sulfoxide [extracellular space] -> ADP [cytosol] + H+ [cytosol] + L-Methionine Sulfoxide [cytosol] + phosphate [cytosol]
   Genes: HMPREF9022_RS05620 and unknown gene and HMPREF9022_RS05615

67. L-methionine R-oxide transport via ABC system (METSOX2abc)
   ATP [cytosol] + H2O [cytosol] + L-methionine-R-sulfoxide [extracellular space] -> ADP [cytosol] + H+ [cytosol] + L-methionine-R-sulfoxide [cytosol] + phosphate [cytosol]
   Genes: HMPREF9022_RS05615 and unknown gene and HMPREF9022_RS05620

68. L-methionine transport via ABC system (METabc)
   ATP [cytosol] + H2O [cytosol] + L-methionine [extracellular space] -> ADP [cytosol] + H+ [cytosol] + L-methionine [cytosol] + phosphate [cytosol]
   Genes: HMPREF9022_RS05620 and unknown gene and HMPREF9022_RS05615

69. Menaquinone secretion (menaquinone 7) (MK7te)
   Menaquinone 7 [extracellular space] -> Menaquinone 7 [cytosol]

70. mannitol transport via PEP:Pyr PTS (MNLpts)
   D-Mannitol [extracellular space] + Phosphoenolpyruvate [cytosol] -> D-Mannitol 1-phosphate [cytosol] + Pyruvate [cytosol]
   Genes: unknown gene and HMPREF9022_RS02245 and (HMPREF9022_RS16150 or HMPREF9022_RS01925 or HMPREF9022_RS19555) and (HMPREF9022_RS01925 or HMPREF9022_RS16150 or HMPREF9022_RS19555) and (HMPREF9022_RS16160 or HMPREF9022_RS19780 or HMPREF9022_RS19820 or HMPREF9022_RS01935)

71. manganese transport in via proton symport (MNt2)
   H+ [extracellular space] + Mn2+ [extracellular space] -> H+ [cytosol] + Mn2+ [cytosol]

72. Transport of Ammonium ion (NH4tb), EC 3.2.1.18
   Ammonium [extracellular space] <-> Ammonium [cytosol]

73. NMN permease (NMNP)
   NMN [extracellular space] -> NMN [cytosol]
   Genes: HMPREF9022_RS15850

74. nitrate transport via ABC system (NO3abc)
   ATP [cytosol] + H2O [cytosol] + Nitrate [extracellular space] -> ADP [cytosol] + H+ [cytosol] + Nitrate [cytosol] + phosphate [cytosol]
   Genes: HMPREF9022_RS05840

75. O2 transport in via diffusion (O2t5i)
   O2 [extracellular space] -> O2 [cytosol]

76. Lead (Pb+2) ABC transporter (PBt)
   ATP [cytosol] + H2O [cytosol] + Lead [cytosol] -> ADP [cytosol] + H+ [cytosol] + Lead [extracellular space] + phosphate [cytosol]
   Genes: HMPREF9022_RS16715 or HMPREF9022_RS02675

77. L-phenylalanine reversible transport via proton symport (PHEt2r)
   H+ [extracellular space] + L-phenylalanine [extracellular space] <-> H+ [cytosol] + L-phenylalanine [cytosol]

78. phosphate transport via ABC system (PIabc), EC 3.6.3.27
   ATP [cytosol] + H2O [cytosol] + phosphate [extracellular space] -> ADP [cytosol] + H+ [cytosol] + 2 phosphate [cytosol]
   Genes: HMPREF9022_RS08270 and HMPREF9022_RS08275 and (HMPREF9022_RS19665 or HMPREF9022_RS08280) and HMPREF9022_RS08265

79. PIt7ir
   3 Sodium [extracellular space] + phosphate [extracellular space] -> 3 Sodium [cytosol] + phosphate [cytosol]
   Genes: HMPREF9022_RS04275 or HMPREF9022_RS08255 or HMPREF9022_RS04270

80. Pantothenate sodium symporter (PNTOt4)
   Sodium [extracellular space] + (R)-Pantothenate [extracellular space] -> Sodium [cytosol] + (R)-Pantothenate [cytosol]

81. 3-phenylpropionate transport via proton symport, reversible (PPPNt2r)
   H+ [extracellular space] + Phenylpropanoate [extracellular space] <-> H+ [cytosol] + Phenylpropanoate [cytosol]
   Genes: HMPREF9022_RS07690

82. L-proline transport via ABC system (PROabc)
   ATP [cytosol] + H2O [cytosol] + L-proline [extracellular space] -> ADP [cytosol] + H+ [cytosol] + phosphate [cytosol] + L-proline [cytosol]
   Genes: (HMPREF9022_RS14545 or HMPREF9022_RS24480 or HMPREF9022_RS09285) or HMPREF9022_RS24485

83. Putrescine-ABC transport (PTRCabc), EC 3.6.3.31
   ATP [cytosol] + H2O [cytosol] + Putrescine [extracellular space] -> ADP [cytosol] + H+ [cytosol] + phosphate [cytosol] + Putrescine [cytosol]
   Genes: unknown gene and HMPREF9022_RS19955 and HMPREF9022_RS19945 and unknown gene and HMPREF9022_RS19950 and unknown genes

84. riboflavin transport in via proton symport reversible (RIBFLVt2r)
   H+ [extracellular space] + Riboflavin [extracellular space] <-> H+ [cytosol] + Riboflavin [cytosol]
   Genes: HMPREF9022_RS19095 or HMPREF9022_RS19885

85. salicin transport via PEP:Pyr PTS (SALCpts)
   Phosphoenolpyruvate [cytosol] + Salicin [extracellular space] -> Pyruvate [cytosol] + Salicin 6-phosphate [cytosol]
   Genes: HMPREF9022_RS02245 and unknown gene and (HMPREF9022_RS00600 or HMPREF9022_RS10550 or HMPREF9022_RS06370 or HMPREF9022_RS15930 or HMPREF9022_RS09140 or HMPREF9022_RS05015) and (HMPREF9022_RS15930 or HMPREF9022_RS09140 or HMPREF9022_RS05015 or HMPREF9022_RS00600 or HMPREF9022_RS06370 or HMPREF9022_RS10550) and (HMPREF9022_RS00600 or HMPREF9022_RS10550 or HMPREF9022_RS06370 or HMPREF9022_RS09140 or HMPREF9022_RS15930 or HMPREF9022_RS05015)

86. D sorbitol transport via PEPPyr PTS (SBTpts)
   Phosphoenolpyruvate [cytosol] + D-glucitol [extracellular space] -> Pyruvate [cytosol] + D-Sorbitol 6-phosphate [cytosol]
   Genes: (HMPREF9022_RS21695 or HMPREF9022_RS21675) and unknown gene and (HMPREF9022_RS21700 or HMPREF9022_RS21680) and HMPREF9022_RS02245 and HMPREF9022_RS21670

87. sulfate transport in via proton symport (SO4t2)
   H+ [extracellular space] + sulfate [extracellular space] <-> H+ [cytosol] + sulfate [cytosol]

88. spermidine transport via ABC system (SPMDabc), EC 3.6.3.31
   ATP [cytosol] + H2O [cytosol] + Spermidine [extracellular space] -> ADP [cytosol] + H+ [cytosol] + phosphate [cytosol] + Spermidine [cytosol]
   Genes: unknown gene and HMPREF9022_RS19950 and unknown genes and HMPREF9022_RS19955 and unknown gene and HMPREF9022_RS19945

89. succinate transport via proton symport (SUCCt2r)
   H+ [extracellular space] + Succinate [extracellular space] <-> H+ [cytosol] + Succinate [cytosol]

90. sucrose transport via PEP:Pyr PTS (SUCpts), EC 2.7.1.69
   Phosphoenolpyruvate [cytosol] + Sucrose [extracellular space] -> Pyruvate [cytosol] + Sucrose 6-phosphate [cytosol]
   Genes: unknown gene and HMPREF9022_RS02245 and unknown genes

91. taurine transport via ABC system (TAURabc), EC 3.6.3.36
   ATP [cytosol] + H2O [cytosol] + Taurine [extracellular space] -> ADP [cytosol] + H+ [cytosol] + phosphate [cytosol] + Taurine [cytosol]
   Genes: HMPREF9022_RS05840

92. thiamine transport via ABC system (THMabc)
   ATP [cytosol] + H2O [cytosol] + Thiamin [extracellular space] -> ADP [cytosol] + H+ [cytosol] + phosphate [cytosol] + Thiamin [cytosol]
   Genes: unknown genes and HMPREF9022_RS18775

93. trehalose transport via PEP:Pyr PTS (TREpts), EC 2.7.1.69
   Phosphoenolpyruvate [cytosol] + Trehalose [extracellular space] -> Pyruvate [cytosol] + alpha,alpha-Trehalose 6-phosphate [cytosol]
   Genes: HMPREF9022_RS10570 and HMPREF9022_RS02245 and unknown gene and HMPREF9022_RS10570

94. L-tyrosine reversible transport via proton symport (TYRt2r)
   H+ [extracellular space] + L-tyrosine [extracellular space] <-> H+ [cytosol] + L-tyrosine [cytosol]

95. uracil transport in via proton symport reversible (URAt2r)
   H+ [extracellular space] + uracil [extracellular space] <-> H+ [cytosol] + uracil [cytosol]
   Genes: HMPREF9022_RS04820

96. L-valine transport via ABC system (VALabc)
   ATP [cytosol] + H2O [cytosol] + L-valine [extracellular space] -> ADP [cytosol] + H+ [cytosol] + phosphate [cytosol] + L-valine [cytosol]
   Genes: HMPREF9022_RS22330 or HMPREF9022_RS22310 or HMPREF9022_RS22320 or (HMPREF9022_RS22325 or HMPREF9022_RS21920) or HMPREF9022_RS22315

97. L-valine reversible transport via proton symport (VALt2r)
   H+ [extracellular space] + L-valine [extracellular space] <-> H+ [cytosol] + L-valine [cytosol]
   Genes: HMPREF9022_RS00015 or (HMPREF9022_RS16435 or HMPREF9022_RS16440)

98. zinc transport via ABC system (ZNabc), EC 3.6.3.5
   ATP [cytosol] + H2O [cytosol] + Zinc [extracellular space] -> ADP [cytosol] + H+ [cytosol] + phosphate [cytosol] + Zinc [cytosol]
   Genes: unknown genes and HMPREF9022_RS05725

99. Major Facilitator(MFS) TCDB:2.A.1.14.6 (r2137)
   Chloride [extracellular space] <-> Chloride [cytosol]
   Genes: HMPREF9022_RS18050

100. 7-Aminoclonazepam transport, reversible, hypothetical reaction (t7ACZP)
   7-Aminoclonazepam [extracellular space] <-> 7-Aminoclonazepam [cytosol]

101. 7-Amino Nitrozepam transport, reversible, hypothetical reaction (tANZP)
   7-Amino Nitrozepam [extracellular space] <-> 7-Amino Nitrozepam [cytosol]

102. Chloramphenicol transport, reversible, hypothetical reaction (tCAP)
   Chloramphenicol [extracellular space] <-> Chloramphenicol [cytosol]

103. Clonazepam transport, reversible, hypothetical reaction (tCZP)
   Clonazepam [extracellular space] <-> Clonazepam [cytosol]

104. Nitrosochloramphenicol transport, reversible, hypothetical reaction (tNCAP)
   Nitrosochloramphenicol [extracellular space] <-> Nitrosochloramphenicol [cytosol]

105. Nitrazepam transport, reversible, hypothetical reaction (tNZP)
   Nitrazepam, Benzalin, Neozepam [extracellular space] <-> Nitrazepam, Benzalin, Neozepam [cytosol]

106. Copper transport via ABC system (Cuabc), EC 3.6.3.4
   ATP [cytosol] + Cu2+ [extracellular space] + H2O [cytosol] -> ADP [cytosol] + Cu2+ [cytosol] + H+ [cytosol] + phosphate [cytosol]
   Genes: HMPREF9022_RS02675 or HMPREF9022_RS16715

107. Copper export via ATPase (Cut1), EC 3.6.3, 3.6.3.4
   ATP [cytosol] + Cu2+ [cytosol] + H2O [cytosol] -> ADP [cytosol] + Cu2+ [extracellular space] + H+ [cytosol] + phosphate [cytosol]
   Genes: HMPREF9022_RS16715 or HMPREF9022_RS02675

108. H+/K+ Gastric/Non-Gastric P-ATPase And ABC ATPase (HKt), EC 3.6.3.10, 3.6.3.12
   ATP [cytosol] + H2O [cytosol] + potassium [extracellular space] -> ADP [cytosol] + H+ [extracellular space] + potassium [cytosol] + phosphate [cytosol]
   Genes: HMPREF9022_RS05165 or HMPREF9022_RS05160 or HMPREF9022_RS05170

109. potassium transport via uniport reversible (facilitated diffusion) (Kt1r)
   potassium [extracellular space] <-> potassium [cytosol]

110. potassium proton antiporter irreversible (Kt3)
   H+ [extracellular space] + potassium [cytosol] -> H+ [cytosol] + potassium [extracellular space]
   Genes: HMPREF9022_RS04290 or HMPREF9022_RS05145 or (HMPREF9022_RS04295 or HMPREF9022_RS05135 or HMPREF9022_RS05140)

111. magnesium transport via ABC system (MG2abc), EC 3.6.3.2
   ATP [cytosol] + H2O [cytosol] + magnesium [extracellular space] -> ADP [cytosol] + H+ [cytosol] + magnesium [cytosol] + phosphate [cytosol]

112. magnesium transport in/out via permease (no H+) (MGt5)
   magnesium [cytosol] <-> magnesium [extracellular space]
   Genes: HMPREF9022_RS05220

113. D-ribose transport out via ABC system (RIBABCte)
   ATP [cytosol] + H2O [cytosol] + D-ribose [cytosol] -> ADP [cytosol] + H+ [cytosol] + phosphate [cytosol] + D-ribose [extracellular space]
   Genes: unknown gene and HMPREF9022_RS07275 and unknown genes

114. D-ribose transport via ABC system (RIBabc), EC 3.6.3.17
   ATP [cytosol] + H2O [cytosol] + D-ribose [extracellular space] -> ADP [cytosol] + H+ [cytosol] + phosphate [cytosol] + D-ribose [cytosol]
   Genes: unknown genes and HMPREF9022_RS07275